# Cardiolipin Biosynthesis CL(20:5(5Z,8Z,11Z,14Z,17Z)/16:1(9Z)/18:2(9Z,12Z)/18:4(6Z,9Z,12Z,15Z)) (SMP0236634)

Organism: Homo sapiens
Category: Metabolite Pathway / Metabolic

## Summary
Cardiolipin (CL) is an important component of the inner mitochondrial membrane where it constitutes about 20% of the total lipid composition. It is essential for the optimal function of numerous enzymes that are involved in mitochondrial energy metabolism (Wikipedia). Cardiolipin biosynthesis occurs mainly in the mitochondria, but there also exists an alternative synthesis route for CDP-diacylglycerol that takes place in the endoplasmic reticulum. This second route may supplement this pathway. All membrane-localized enzymes are coloured dark green in the image. First, dihydroxyacetone phosphate (or glycerone phosphate) from glycolysis is used by the cytosolic enzyme glycerol-3-phosphate dehydrogenase [NAD(+)] to synthesize sn-glycerol 3-phosphate. Second, the mitochondrial outer membrane enzyme glycerol-3-phosphate acyltransferase esterifies an acyl-group to the sn-1 position of sn-glycerol 3-phosphate to form 1-acyl-sn-glycerol 3-phosphate (lysophosphatidic acid or LPA). Third, the enzyme 1-acyl-sn-glycerol-3-phosphate acyltransferase converts LPA into phosphatidic acid (PA or 1,2-diacyl-sn-glycerol 3-phosphate) by esterifying an acyl-group to the sn-2 position of the glycerol backbone. PA is then transferred to the inner mitochondrial membrane to continue cardiolipin synthesis. Fourth, magnesium-dependent phosphatidate cytidylyltransferase catalyzes the conversion of PA into CDP-diacylglycerol. Fifth, CDP-diacylglycerol--glycerol-3-phosphate 3-phosphatidyltransferase synthesizes phosphatidylglycerophosphate (PGP). Sixth, phosphatidylglycerophosphatase and protein-tyrosine phosphatase dephosphorylates PGP to form phosphatidylglycerol (PG). Last, cardiolipin synthase catalyzes the synthesis of cardiolipin by transferring a phosphatidyl group from a second CDP-diacylglycerol to PG. It requires a divalent metal cation cofactor.

## Reactions among these elements
1. Dihydroxyacetone phosphate + NADH => Glycerol 3-phosphate + NAD; catalyst: Glycerol-3-phosphate dehydrogenase [NAD(+)], cytoplasmic (GPD1)
2. Eicosapentaenoyl-CoA + Glycerol 3-phosphate => Coenzyme A + LysoPA(20:5(5Z,8Z,11Z,14Z,17Z)/0:0); catalyst: Glycerol-3-phosphate acyltransferase (GPAM)

## Proteins
Glycerol-3-phosphate dehydrogenase [NAD(+)], cytoplasmic (GPD1, P21695); 1-Acyl-sn-glycerol-3-phosphate acyltransferase epsilon (AGPAT5, Q9NUQ2); Phosphatidate cytidylyltransferase 2 (CDS2, O95674); CDP-diacylglycerol--glycerol-3-phosphate 3-phosphatidyltransferase, mitochondrial (PGS1, Q32NB8); Phosphatidylglycerophosphatase and protein-tyrosine phosphatase 1 (PTPMT1, Q8WUK0); Cardiolipin synthase (CRLS1, Q9UJA2); Glycerol-3-phosphate acyltransferase

## Genes in the diagram
GPAM

## Metabolites
Coenzyme A; Cytidine monophosphate; Cytidine triphosphate; Dihydroxyacetone phosphate; Eicosapentaenoyl-CoA; Glycerol 3-phosphate; Hydrogen Ion; LysoPA(20:5(5Z,8Z,11Z,14Z,17Z)/0:0); NAD; NADH; PA(20:5(5Z,8Z,11Z,14Z,17Z)/16:1(9Z)); Palmitoleyl-CoA; PG(16:0/16:0); Phosphate; Pyrophosphate; Water

## References
PMID 16678169, PMID 21173190, PMID 22409430, PMID 16460752, PMID 24549054, PMID 7772607, PMID 14702039, PMID 17974005